Starch and sucrose metabolism - Achromobacter xylosoxidans NBRC 15126 = ATCC 27061
KEGG pathway axn00500
Organism: Achromobacter xylosoxidans NBRC 15126 = ATCC 27061 (Prokaryotes > Bacteria > Betaproteobacteria > Achromobacter)
Derived from the reference map by orthology, which does not show that the pathway is active here.
Only part of this genome's gene assignments is listed here.
Class: Metabolism > Carbohydrate metabolism

## Trehalose biosynthesis, D-glucose-1P => trehalose (module M00565, partly present)
1. D-Glucose 1-phosphate => ADP-glucose. Reaction R00948.
2. ADP-glucose => Amylose. ADP-glucose + Amylose <=> ADP + Amylose (R02421, EC 2.4.1.21). Catalysed by starch synthase: AX27061_4213.
3. Amylose => Starch. Reaction R02110.
4. Starch => Maltodextrin. Starch + n H2O <=> (n+1) Maltodextrin (R11261, EC 3.2.1.68). Catalysed by isoamylase: AX27061_4217.
5. Maltodextrin <=> 1-alpha-D-[(1->4)-alpha-D-Glucosyl](n-1)-alpha-D-glucopyranoside (R01824, EC 5.4.99.15). Catalysed by (1->4)-alpha-D-glucan 1-alpha-D-glucosylmutase: AX27061_4220.
6. 1-alpha-D-[(1->4)-alpha-D-Glucosyl](n-1)-alpha-D-glucopyranoside => alpha,alpha-Trehalose. Reaction R11256.

## Further reactions
* Starch => D-Glucose 1-phosphate. Starch + Orthophosphate <=> Amylose + D-Glucose 1-phosphate (R02111, EC 2.4.1.1). Catalysed by 4-alpha-glucanotransferase: AX27061_4219.
* D-Glucose 1-phosphate <=> D-Glucose 6-phosphate (R08639, EC 5.4.2.2). Catalysed by phosphomannomutase / phosphoglucomutase: AX27061_4333, AX27061_5360.
* alpha-Maltose 1-phosphate => Amylose. alpha-Maltose 1-phosphate + Amylose(n) <=> Orthophosphate + Amylose(n+2) (R09994, EC 2.4.99.16). Catalysed by starch synthase (maltosyl-transferring): AX27061_4214.
* Cellobiose => 6-Phospho-beta-D-glucosyl-(1,4)-D-glucose. Protein N(pi)-phospho-L-histidine + Cellobiose <=> Protein histidine + 6-Phospho-beta-D-glucosyl-(1,4)-D-glucose (R11172, EC 2.7.1.205). Catalysed by cellobiose PTS system EIIC component: AX27061_5124.
* Starch <=> Dextrin + Maltose (R02112, EC 3.2.1.1). Catalysed by maltose alpha-D-glucosyltransferase / alpha-amylase: AX27061_4215.
* Maltose <=> alpha,alpha-Trehalose (R01557, EC 5.4.99.16). Catalysed by maltose alpha-D-glucosyltransferase / alpha-amylase: AX27061_4215.
* Maltose => D-Glucose + Amylose. Amylose + n D-Glucose <=> n Maltose (R05196, EC 2.4.1.25). Catalysed by 4-alpha-glucanotransferase: AX27061_4219.
* Maltodextrin => Maltose. Maltodextrin + H2O <=> Maltose (R11262, EC 3.2.1.1). Catalysed by maltose alpha-D-glucosyltransferase / alpha-amylase: AX27061_4215.
